Selenocompound metabolism in Arcobacter nitrofigilis (strain ATCC 33309 / DSM 7299 / LMG 7604 / NCTC 12251 / CI)
Subsystem of Path2Models BMID000000140561, a genome-scale metabolic model of Arcobacter nitrofigilis (strain ATCC 33309 / DSM 7299 / LMG 7604 / NCTC 12251 / CI). It holds 12 reactions and 15 genes.
The model assigns no subsystems; reactions are grouped by the KEGG pathway of their KEGG reaction, so a group may be only a fragment of its pathway. Arrows are two-way because the pipeline did not curate directions.

1. Hydrogen selenide:NADP+ oxidoreductase (MNXR15372_i), EC 1.8.1.2, 1.8.1.9
   2 H(+) + 3 H2O + 3 NADP(+) + hydrogen selenide <=> 5 H(+) + selenous acid + 3 NADPH  (intracellular)
   Genes: Arnit_0019 or Arnit_0441 or Arnit_0449

2. ATP:selenide, water phosphotransferase (MNXR4805_i), EC 2.7.9.3
   H2O + ATP + hydrogen selenide <=> H(+) + selenophosphate + AMP + phosphate  (intracellular)
   Genes: Arnit_0986

3. selenophosphate:L-seryl-tRNASec selenium transferase (MNXR55909_i), EC 2.9.1.1
   H(+) + phosphate + L-selenocysteinyl-tRNA(Sec) <=> selenophosphate + L-seryl-tRNA(Sec)  (intracellular)
   Genes: Arnit_0987

4. L-selenocysteine selenide-lyase (L-alanine-forming) (MNXR57189_i), EC 4.4.1.16
   H(+) + L-alanine zwitterion + an oxidized electron acceptor + hydrogen selenide <=> AH2 + L-selenocysteine zwitterion  (intracellular)
   Genes: Arnit_0871

5. O-phosphorylhomoserine:selenocysteine Se-(3-amino-3-carboxypropyl)transferase (MNXR15849_i), EC 2.5.1.-, 2.5.1.48
   H(+) + O-phosphonato-L-homoserine(2-) + L-selenocysteine zwitterion <=> H(+) + L-selenocystathionine + phosphate  (intracellular)
   Genes: Arnit_0251

6. O4-succinyl-L-homoserine:L-selenocysteine Se-(3-amino-3-carboxypropyl)transferase (MNXR11613_i), EC 2.5.1.48
   H(+) + L-selenocystathionine + succinate(2-) <=> L-selenocysteine zwitterion + O-succinyl-L-homoserinate(1-)  (intracellular)
   Genes: Arnit_0251

7. Selenocystathionine L-homocysteine-lyase (deaminating) (MNXR15847_i), EC 4.4.1.8
   2 H(+) + NH4(+) + pyruvate + selenohomocysteine <=> 2 H(+) + L-selenocystathionine + H2O  (intracellular)
   Genes: Arnit_0250 or Arnit_2651

8. ATP:selenate adenylyltransferase (MNXR55908_i), EC 2.7.7.4
   2 H(+) + selenic acid + ATP <=> 2 H(+) + diphosphate(3-) + adenosine 5'-phosphoselenate  (intracellular)
   Genes: Arnit_2933 or Arnit_3090 or Arnit_3091

9. Selenomethionine:tRNAMet ligase (AMP-forming) (MNXR59708_i), EC 6.1.1.10
   diphosphate(3-) + AMP + Sem-tRNA(Met) <=> L-selenomethionine + ATP + tRNA(Met)  (intracellular)
   Genes: Arnit_1718

10. 5-methyltetrahydropteroyltri-L-glutamate:L-selenohomocysteine Se-methyltransferase (MNXR61122_i), EC 2.1.1.13, 2.1.1.14
   5 H(+) + L-selenomethionine + tetrahydropteroyltri-L-glutamate(4-) <=> 5 H(+) + selenohomocysteine + 5-methyltetrahydropteroyltri-L-glutamate(4-)  (intracellular)
   Genes: Arnit_0259 or Arnit_0516

11. Se-methyl-L-selenocysteine methaneselenol-lyase (deaminating; pyruvate-forming) (MNXR61123_i), EC 4.4.1.16
   H2O + Se-methyl-L-selenocysteine zwitterion <=> NH4(+) + pyruvate + methylselenol  (intracellular)
   Genes: Arnit_0871

12. methaneselenol:NADP+ oxidoreductase (MNXR61128_i), EC 1.8.1.9
   2 H2O + 2 NADP(+) + methylselenol <=> 2 H(+) + Methylselenic acid + 2 NADPH  (intracellular)
   Genes: Arnit_0019 or Arnit_0441 or Arnit_0449